Butanoate metabolism in Escherichia coli O103:H2 (strain 12009 / EHEC)
Subsystem of Path2Models BMID000000141519, a genome-scale metabolic model of Escherichia coli O103:H2 (strain 12009 / EHEC). It holds 25 reactions and 54 genes.
The model assigns no subsystems; reactions are grouped by the KEGG pathway of their KEGG reaction, so a group may be only a fragment of its pathway. Arrows are two-way because the pipeline did not curate directions.

1. Butanoyl-CoA:oxygen 2-oxidoreductase (MNXR54960_i), EC 1.3.3.6, 1.3.8.1, 1.3.8.7, 1.3.99.-, 1.3.99.2, 1.3.99.3
   H(+) + crotonoyl-CoA(4-) + FADH2 <-> H(+) + butanoyl-CoA + FAD  (intracellular)
   Genes: ECO103_0237

2. butanal:NAD+ oxidoreductase (CoA-acylating) (MNXR5687_i), EC 1.2.1.10, 1.2.1.57
   H(+) + NADH(2-) + butanoyl-CoA <-> butanal + CoA + NAD(+)  (intracellular)
   Genes: ECO103_0333 or ECO103_1341

3. R03545 (MNXR5472_i), EC 1.1.1.-
   H(+) + butanal + NADPH <-> butan-1-ol + NADP(+)  (intracellular)
   Genes: MetaCyc_GJA9_1382_MONOMER

4. R03544 (MNXR15352_i), EC 1.1.1.-
   H(+) + NADH(2-) + butanal <-> butan-1-ol + NAD(+)  (intracellular)

5. (S)-3-Hydroxybutanoyl-CoA:NAD+ oxidoreductase (MNXR2899_i), EC 1.1.1.157, 1.1.1.211, 1.1.1.35
   H(+) + NADH(2-) + acetoacetyl-CoA(4-) <-> (S)-3-hydroxybutanoyl-CoA(4-) + NAD(+)  (intracellular)
   Genes: ECO103_2805 or ECO103_4319 or ECO103_1532

6. (S)-3-Hydroxybutanoyl-CoA hydro-lyase (MNXR1863_i), EC 4.2.1.-, 4.2.1.116, 4.2.1.17, 4.2.1.55
   H2O + crotonoyl-CoA(4-) <-> (S)-3-hydroxybutanoyl-CoA(4-)  (intracellular)
   Genes: ECO103_1530 or ECO103_2805 or ECO103_4319 or MetaCyc_GJA9_1569_MONOMER or MetaCyc_GJA9_4473_MONOMER

7. (S)-3-Hydroxybutanoyl-CoA 3-epimerase (MNXR6494_i), EC 5.1.2.3
   (R)-3-hydroxybutanoyl-CoA(4-) <-> (S)-3-hydroxybutanoyl-CoA(4-)  (intracellular)
   Genes: ECO103_2805 or ECO103_4319

8. (S)-3-Hydroxybutanoyl-CoA:NADP+ oxidoreductase (MNXR5688_i), EC 1.1.1.157, 1.1.1.35
   H(+) + acetoacetyl-CoA(4-) + NADPH <-> (S)-3-hydroxybutanoyl-CoA(4-) + NADP(+)  (intracellular)
   Genes: ECO103_1532 or ECO103_2805 or ECO103_4319

9. Succinate-semialdehyde:NADP+ oxidoreductase (MNXR4910_i), EC 1.2.1.16, 1.2.1.79
   2 H(+) + succinate(2-) + NADPH <-> 4-oxobutanoate + H2O + NADP(+)  (intracellular)
   Genes: ECO103_3202 or MetaCyc_GJA9_3310_MONOMER

10. butanal:NADP+ oxidoreductase (CoA-acylating) (MNXR6304_i), EC 1.2.1.10, 1.2.1.57
   H(+) + butanoyl-CoA + NADPH <-> butanal + CoA + NADP(+)  (intracellular)
   Genes: MetaCyc_GJA9_1382_MONOMER

11. Succinate-semialdehyde:NAD+ oxidoreductase (MNXR4909_i), EC 1.2.1.16, 1.2.1.24
   2 H(+) + NADH(2-) + succinate(2-) <-> 4-oxobutanoate + H2O + NAD(+)  (intracellular)
   Genes: ECO103_3202 or MetaCyc_GJA9_3310_MONOMER

12. (R)-Malate:NAD+ oxidoreductase (decarboxylating) (MNXR3382_i), EC 1.1.1.83
   (R)-malate(2-) + NAD(+) <-> NADH(2-) + CO(2) + pyruvate  (intracellular)
   Genes: ECO103_1989

13. L-glutamate 1-carboxy-lyase (4-aminobutanoate-forming) (MNXR31600_i), EC 4.1.1.15, 4.1.1.19
   H(+) + L-glutamate <-> CO(2) + 4-aminobutanoate  (intracellular)
   Genes: ECO103_1620 or ECO103_4245 or MetaCyc_GJA9_132_MONOMER or MetaCyc_GJA9_1666_MONOMER or MetaCyc_GJA9_4392_MONOMER

14. 4-aminobutanoate:2-oxoglutarate aminotransferase (MNXR30569_i), EC 2.6.1.19
   4-oxobutanoate + L-glutamate <-> 4-aminobutanoate + 2-oxoglutarate  (intracellular)
   Genes: ECO103_1466 or ECO103_3203 or MetaCyc_GJA9_3311_MONOMER

15. 4-aminobutyrate transaminase (pyruvate dependent) (MNXR22781_i), EC 2.6.1.-, 2.6.1.96
   4-oxobutanoate + L-alanine zwitterion <-> 4-aminobutanoate + pyruvate  (intracellular)
   Genes: ECO103_1466 or ECO103_3203

16. pyruvate:pyruvate acetaldehydetransferase (decarboxylating) (MNXR392_i), EC 2.2.1.6, 4.1.3.18
   H(+) + 2 pyruvate <-> CO(2) + 2-acetyllactate  (intracellular)
   Genes: ECO103_0079 or ECO103_0080 or ECO103_4395 or ECO103_4396 or ECO103_4487 or MetaCyc_GJA9_80_MONOMER or MetaCyc_GJA9_81_MONOMER or MetaCyc_GJA9_4554_MONOMER or MetaCyc_GJA9_4555_MONOMER or MetaCyc_GJA9_4653_MONOMER

17. pyruvate:ferredoxin 2-oxidoreductase (CoA-acetylating) (MNXR56605_i), EC 1.2.7.-, 1.2.7.1
   H(+) + CO(2) + reduced ferredoxin + acetyl-CoA(4-) <-> CoA + oxidized ferredoxin + pyruvate  (intracellular)
   Genes: ECO103_0114 or ECO103_0115 or ECO103_0116 or ECO103_0867 or ECO103_0946 or ECO103_3861 or ECO103_4707 or ECO103_1513

18. Acetyl-CoA:formate C-acetyltransferase (MNXR4175_i), EC 1.97.1.4, 2.3.1.54
   CoA + pyruvate <-> acetyl-CoA(4-) + formate  (intracellular)
   Genes: ECO103_0867 or ECO103_0946 or ECO103_3861 or ECO103_4707 or ECO103_0114 or ECO103_0115 or ECO103_0116 or MetaCyc_GJA9_896_MONOMER or MetaCyc_GJA9_977_MONOMER or MetaCyc_GJA9_3260_MONOMER or MetaCyc_GJA9_4876_MONOMER

19. Acetyl-CoA:acetyl-CoA C-acetyltransferase (MNXR341_i), EC 2.3.1.16, 2.3.1.9
   CoA + acetoacetyl-CoA(4-) <-> 2 acetyl-CoA(4-)  (intracellular)
   Genes: ECO103_3404

20. Butanoyl-CoA:acetate CoA-transferase (MNXR980_i), EC 2.8.3.8
   acetyl-CoA(4-) + butyrate <-> butanoyl-CoA + acetate  (intracellular)

21. Butanoyl-CoA:(acceptor) 2,3-oxidoreductase (MNXR410_i), EC 1.3.1.44, 1.3.8.1, 1.3.99.2
   H(+) + NADH(2-) + crotonoyl-CoA(4-) <-> butanoyl-CoA + NAD(+)  (intracellular)
   Genes: ECO103_0237

22. Succinate:ubiquinone oxidoreductase (MNXR35686_i), EC 1.3.5.1
   succinate(2-) + Ubiquinone <-> Ubiquinol + fumarate(2-)  (intracellular)
   Genes: ECO103_0715 or ECO103_0716 or ECO103_0717 or ECO103_0718 or ECO103_4949 or ECO103_4950 or ECO103_4951 or ECO103_4952

23. (3R)-3-Hydroxybutanoyl-CoA hydro-lyase (MNXR154_i), EC 1.1.1.36, 4.2.1.55
   H2O + crotonoyl-CoA(4-) <-> (R)-3-hydroxybutanoyl-CoA(4-)  (intracellular)
   Genes: MetaCyc_GJA9_1575_MONOMER

24. Vinylacetyl-CoA delta3-delta2-isomerase (MNXR6253_i), EC 5.3.3.3
   crotonoyl-CoA(4-) <-> vinylacetyl-CoA(4-)  (intracellular)
   Genes: MetaCyc_GJA9_4473_MONOMER

25. R03937 (MNXR59568_i), EC 4.2.1.-
   4 H(+) + H2O + trans-glutaconyl-CoA <-> 3 H(+) + 2-Hydroxyglutaryl-CoA  (intracellular)
   Genes: MetaCyc_GJA9_5306_MONOMER

Genes: ECO103_0237, ECO103_2805, ECO103_4319, ECO103_1532, ECO103_1530, MetaCyc_GJA9_1569_MONOMER, MetaCyc_GJA9_4473_MONOMER, ECO103_3404, ECO103_3202, MetaCyc_GJA9_3310_MONOMER, ECO103_1466, ECO103_3203, MetaCyc_GJA9_3311_MONOMER, ECO103_1620, ECO103_4245, MetaCyc_GJA9_132_MONOMER, MetaCyc_GJA9_1666_MONOMER, MetaCyc_GJA9_4392_MONOMER, ECO103_0079, ECO103_0080, ECO103_4395, ECO103_4396, ECO103_4487, MetaCyc_GJA9_80_MONOMER, MetaCyc_GJA9_81_MONOMER, MetaCyc_GJA9_4554_MONOMER, MetaCyc_GJA9_4555_MONOMER, MetaCyc_GJA9_4653_MONOMER, ECO103_0867, ECO103_0946, ECO103_3861, ECO103_4707, ECO103_0114, ECO103_0115, ECO103_0116, MetaCyc_GJA9_896_MONOMER, MetaCyc_GJA9_977_MONOMER, MetaCyc_GJA9_3260_MONOMER, MetaCyc_GJA9_4876_MONOMER, ECO103_0333, ECO103_1341, ECO103_1989, ECO103_1513, ECO103_0715, ECO103_0716, ECO103_0717, ECO103_0718, ECO103_4949, ECO103_4950, ECO103_4951, ECO103_4952, MetaCyc_GJA9_1575_MONOMER, MetaCyc_GJA9_1382_MONOMER, MetaCyc_GJA9_5306_MONOMER